Cardiolipin Biosynthesis CL(i-13:0/a-15:0/i-12:0/a-25:0)[rac] (SMP0417607)

Organism: Mus musculus
Category: Metabolite Pathway / Metabolic

Description
Cardiolipin (CL) is an important component of the inner mitochondrial membrane where it constitutes about 20% of the total lipid composition. It is essential for the optimal function of numerous enzymes that are involved in mitochondrial energy metabolism (Wikipedia). Cardiolipin biosynthesis occurs mainly in the mitochondria, but there also exists an alternative synthesis route for CDP-diacylglycerol that takes place in the endoplasmic reticulum. This second route may supplement this pathway. All membrane-localized enzymes are coloured dark green in the image. First, dihydroxyacetone phosphate (or glycerone phosphate) from glycolysis is used by the cytosolic enzyme glycerol-3-phosphate dehydrogenase [NAD(+)] to synthesize sn-glycerol 3-phosphate. Second, the mitochondrial outer membrane enzyme glycerol-3-phosphate acyltransferase esterifies an acyl-group to the sn-1 position of sn-glycerol 3-phosphate to form 1-acyl-sn-glycerol 3-phosphate (lysophosphatidic acid or LPA). Third, the enzyme 1-acyl-sn-glycerol-3-phosphate acyltransferase converts LPA into phosphatidic acid (PA or 1,2-diacyl-sn-glycerol 3-phosphate) by esterifying an acyl-group to the sn-2 position of the glycerol backbone. PA is then transferred to the inner mitochondrial membrane to continue cardiolipin synthesis. Fourth, magnesium-dependent phosphatidate cytidylyltransferase catalyzes the conversion of PA into CDP-diacylglycerol. Fifth, CDP-diacylglycerol--glycerol-3-phosphate 3-phosphatidyltransferase synthesizes phosphatidylglycerophosphate (PGP). Sixth, phosphatidylglycerophosphatase and protein-tyrosine phosphatase dephosphorylates PGP to form phosphatidylglycerol (PG). Last, cardiolipin synthase catalyzes the synthesis of cardiolipin by transferring a phosphatidyl group from a second CDP-diacylglycerol to PG. It requires a divalent metal cation cofactor.

Reactions among these elements
1. Dihydroxyacetone phosphate + NADH => Glycerol 3-phosphate + NAD; enzyme: Glycerol-3-phosphate dehydrogenase [NAD(+)], cytoplasmic (Gpd1)
2. Isotridecanoyl-CoA + Glycerol 3-phosphate => Coenzyme A + LysoPA(i-13:0/0:0); enzyme: Glycerol-3-phosphate acyltransferase
3. LysoPA(i-13:0/0:0) + Anteisopentadecanoyl-CoA => PA(i-13:0/a-15:0) + Coenzyme A; enzyme: 1-Acyl-sn-glycerol-3-phosphate acyltransferase epsilon
4. Cytidine triphosphate + PA(i-13:0/a-15:0) => Pyrophosphate + CDP-DG(i-13:0/a-15:0); enzyme: Phosphatidate cytidylyltransferase 2
5. CDP-DG(i-13:0/a-15:0) + Glycerol 3-phosphate => PGP(i-13:0/a-15:0) + Cytidine monophosphate; enzyme: CDP-diacylglycerol--glycerol-3-phosphate 3-phosphatidyltransferase, mitochondrial

Proteins
Glycerol-3-phosphate dehydrogenase [NAD(+)], cytoplasmic (Gpd1, P13707); Glycerol-3-phosphate dehydrogenase [NAD(+)], cytoplasmic (Gpd1, Q5DTS5); 1-Acyl-sn-glycerol-3-phosphate acyltransferase epsilon (Agpat5, Q9D1E8); 1-acyl-sn-glycerol-3-phosphate acyltransferase epsilon (Agpat5, Q8CGN6); Phosphatidate cytidylyltransferase 2 (Cds2, Q99L43); Phosphatidate cytidylyltransferase 2 (Cds2, Q6NSU1); CDP-diacylglycerol--glycerol-3-phosphate 3-phosphatidyltransferase, mitochondrial (Pgs1, Q8BHF7); CDP-diacylglycerol--glycerol-3-phosphate 3-phosphatidyltransferase, mitochondrial (Pgs1, Q8R4R7); Phosphatidylglycerophosphatase and protein-tyrosine phosphatase 1 (Ptpmt1, Q66GT5); Phosphatidylglycerophosphatase and protein-tyrosine phosphatase 1 (Ptpmt1, Q9D622); Glycerol-3-phosphate acyltransferase; Cardiolipin synthase

Genes in the diagram
Gpam, Crls1

Metabolites
Anteisopentadecanoyl-CoA; CDP-DG(i-12:0/a-25:0); CDP-DG(i-13:0/a-15:0); Coenzyme A; Cytidine monophosphate; Cytidine triphosphate; Dihydroxyacetone phosphate; Glycerol 3-phosphate; Hydrogen Ion; Isotridecanoyl-CoA; LysoPA(i-13:0/0:0); NAD; NADH; PA(i-13:0/a-15:0); PG(16:0/16:0); PGP(i-13:0/a-15:0); Phosphate; Pyrophosphate; Water

References
PMID 3027100, PMID 3755721, PMID 3015943, PMID 1721057, PMID 16682971, PMID 16141072